gapseq_com (YunliEricHsieh/IMIC): cob(II)yrinate a,c-diamide biosynthesis I (early cobalt insertion)
Organism: an organism or community that the file does not name
7 reactions and 16 genes.
The model file names no subsystems; reactions are grouped by the subsystem or pathway that their identifiers have in BiGG, VMH, KEGG or MetaCyc, so a group may be only a fragment of its pathway.

1. cobyrinate:L-glutamine amido-ligase (ADP-forming) (MNXR109854_c8)
   2 ATP-c0 + 2 L-Glutamine-c0 + Cobyrinate-c0 + 2 H2O-c0 -> 2 H+-c0 + 2 ADP-c0 + 2 L-Glutamate-c0 + Cob(II)yrinate diamide-c0 + 2 Phosphate-c0  (c 8)
   Genes: HLX50_12035

2. S-adenosyl-L-methionine:uroporphyrin-III C-methyltransferase (MNXR146715_c8_r)
   H+-c0 + 2 S-Adenosyl-homocysteine-c0 + Precorrin 2-c0 -> 2 S-Adenosyl-L-methionine-c0 + UroporphyrinogenIII-c0  (c 8)
   Genes: HLX50_12235

3. S-adenosyl-L-methionine:uroporphyrin-III C-methyltransferase (MNXR146715_c8)
   2 S-Adenosyl-L-methionine-c0 + UroporphyrinogenIII-c0 -> H+-c0 + 2 S-Adenosyl-homocysteine-c0 + Precorrin 2-c0  (c 8)
   Genes: HLX50_11865

4. S-adenosyl-L-methionine:uroporphyrinogen-III C-methyltransferase (MNXR110922_c8_r)
   H+-c0 + S-Adenosyl-homocysteine-c0 + Precorrin 1-c0 -> S-Adenosyl-L-methionine-c0 + UroporphyrinogenIII-c0  (c 8)
   Genes: HLX50_01035 or HLX50_03260 or HLX50_03455 or HLX50_14990 or HLX50_20295 or HLX50_22670 or HLX50_20085 or HLX50_22525

5. S-adenosyl-L-methionine:uroporphyrinogen-III C-methyltransferase (MNXR110922_c8)
   S-Adenosyl-L-methionine-c0 + UroporphyrinogenIII-c0 -> H+-c0 + S-Adenosyl-homocysteine-c0 + Precorrin 1-c0  (c 8)
   Genes: HLX50_16305 or HLX50_21220

6. S-adenosyl-L-methionine:precorrin-1 C-methyltransferase (MNXR149828_c8_r)
   S-Adenosyl-homocysteine-c0 + Precorrin 2-c0 -> S-Adenosyl-L-methionine-c0 + Precorrin 1-c0  (c 8)
   Genes: HLX50_01035 or HLX50_03260 or HLX50_03455 or HLX50_14990 or HLX50_20295 or HLX50_22670 or HLX50_10105

7. S-adenosyl-L-methionine:precorrin-1 C-methyltransferase (MNXR149828_c8)
   S-Adenosyl-L-methionine-c0 + Precorrin 1-c0 -> S-Adenosyl-homocysteine-c0 + Precorrin 2-c0  (c 8)
   Genes: HLX50_08245 or HLX50_09565